# Cysteine and methionine metabolism - Acinetobacter baumannii AB5075-UW
KEGG pathway aban00270
Organism: Acinetobacter baumannii AB5075-UW (Prokaryotes > Bacteria > other Gammaproteobacteria > Acinetobacter)
Genes are placed on KEGG's reference pathway by orthology. The organism may not use every step.
Class: Metabolism > Amino acid metabolism

## Cysteine biosynthesis, serine => cysteine (module M00021, complete in this genome)
1. L-Serine <=> O-Acetyl-L-serine. L-Serine + Acetyl-CoA <=> O-Acetyl-L-serine + CoA (R00586, EC 2.3.1.30). Catalysed by serine O-acetyltransferase: cysE (ABUW_2362), srpH (ABUW_2415).
2. O-Acetyl-L-serine + Hydrogen sulfide => L-Cysteine. O-Acetyl-L-serine + Hydrogen sulfide <=> L-Cysteine + Acetate (R00897, EC 2.5.1.47). Catalysed by cysteine synthase: cysK (ABUW_3709).

## Methionine biosynthesis, aspartate => homoserine => methionine (module M00017, partly present)
1. L-Aspartate => 4-Phospho-L-aspartate. ATP + L-Aspartate <=> ADP + 4-Phospho-L-aspartate (R00480, EC 2.7.2.4). Catalysed by aspartate kinase: lysC (ABUW_2749).
2. 4-Phospho-L-aspartate => L-Aspartate 4-semialdehyde. L-Aspartate 4-semialdehyde + Orthophosphate + NADP+ <=> 4-Phospho-L-aspartate + NADPH + H+ (R02291, EC 1.2.1.11). Catalysed by aspartate-semialdehyde dehydrogenase: asd (ABUW_3451).
3. L-Aspartate 4-semialdehyde <=> L-Homoserine. L-Homoserine + NAD+ <=> L-Aspartate 4-semialdehyde + NADH + H+ (R01773, EC 1.1.1.3). Catalysed by homoserine dehydrogenase: ABUW_2120, hom (ABUW_3636). Alternatively: L-Homoserine + NADP+ <=> L-Aspartate 4-semialdehyde + NADPH + H+ (R01775, EC 1.1.1.3). Catalysed by homoserine dehydrogenase: ABUW_2120, hom.
4. L-Homoserine <=> O-Succinyl-L-homoserine. Succinyl-CoA + L-Homoserine <=> CoA + O-Succinyl-L-homoserine (R01777, EC 2.3.1.46). Catalysed by homoserine O-acetyltransferase/O-succinyltransferase: metX (ABUW_3406).
5. O-Succinyl-L-homoserine => L-Cystathionine. Reaction R03260. No gene is listed for this step.
6. From the product of step 3: L-Homoserine => O-Phospho-L-homoserine. Reaction R01771. No gene is listed for this step.
7. O-Phospho-L-homoserine => L-Cystathionine. Reaction R13363. No gene is listed for this step.
8. L-Cystathionine => L-Homocysteine. L-Cystathionine + H2O <=> L-Homocysteine + Ammonia + Pyruvate (R01286, EC 4.4.1.13). Catalysed by cysteine-S-conjugate beta-lyase: ABUW_0403.
9. L-Homocysteine => L-Methionine. 5-Methyltetrahydrofolate + L-Homocysteine <=> Tetrahydrofolate + L-Methionine (R00946, EC 2.1.1.13). Catalysed by 5-methyltetrahydrofolate--homocysteine methyltransferase: metH (ABUW_2926). Alternatively: 5-Methyltetrahydropteroyltri-L-glutamate + L-Homocysteine <=> Tetrahydropteroyltri-L-glutamate + L-Methionine (R04405, EC 2.1.1.14). Catalysed by 5-methyltetrahydropteroyltriglutamate--homocysteine methyltransferase: metE (ABUW_3197).

## Methionine degradation (module M00035, partly present)
1. L-Methionine => S-Adenosyl-L-methionine. Orthophosphate + Diphosphate + S-Adenosyl-L-methionine <=> ATP + L-Methionine + H2O (R00177, EC 2.5.1.6). Catalysed by S-adenosylmethionine synthetase: metK (ABUW_2296).
2. S-Adenosyl-L-methionine => S-Adenosyl-L-homocysteine. S-Adenosyl-L-methionine + DNA cytosine <=> S-Adenosyl-L-homocysteine + 5-Methylcytosine in DNA (R04858, EC 2.1.1.37). Catalysed by DNA (cytosine-5)-methyltransferase 1: ABUW_0086.
3. S-Adenosyl-L-homocysteine => L-Homocysteine. S-Adenosyl-L-homocysteine + H2O <=> Adenosine + L-Homocysteine (R00192, EC 3.13.2.1). Catalysed by adenosylhomocysteinase: ahcY (ABUW_1224).
4. L-Serine + L-Homocysteine => L-Cystathionine. Reaction R01290. No gene is listed for this step.

## Further reactions
* 5'-Methylthioadenosine => 5-Methylthio-D-ribose. 5'-Methylthioadenosine + H2O <=> Adenine + 5-Methylthio-D-ribose (R01401, EC 3.2.2.9). Catalysed by adenosylhomocysteine nucleosidase: mtnN (ABUW_3145), ABUW_3859.
* 5'-Methylthioadenosine => S-Methyl-5-thio-D-ribose 1-phosphate. 5'-Methylthioadenosine + Orthophosphate <=> Adenine + S-Methyl-5-thio-D-ribose 1-phosphate (R01402, EC 2.4.2.28). Catalysed by purine-nucleoside/S-methyl-5'-thioadenosine phosphorylase / adenosine deaminase: ABUW_3085.
* 4-Methylthio-2-oxobutanoic acid => L-Methionine. 4-Methylthio-2-oxobutanoic acid + L-Glutamate <=> L-Methionine + 2-Oxoglutarate (R07396, EC 2.6.1.57). Catalysed by aromatic-amino-acid transaminase: araT (ABUW_3810).
* S-Adenosyl-L-homocysteine => S-Ribosyl-L-homocysteine. S-Adenosyl-L-homocysteine + H2O <=> S-Ribosyl-L-homocysteine + Adenine (R00194, EC 3.2.2.9). Catalysed by adenosylhomocysteine nucleosidase: mtnN, ABUW_3859.
* Methanethiol => L-Methionine. O-Acetyl-L-homoserine + Methanethiol <=> L-Methionine + Acetate (R00651, EC 2.5.1.49). Catalysed by O-acetylhomoserine (thiol)-lyase: metY (ABUW_0261).
* S-Adenosyl-L-methionine => N-Acyl-L-homoserine lactone + 5'-Methylthioadenosine. Acyl-[acyl-carrier protein] + S-Adenosyl-L-methionine <=> Acyl-carrier protein + 5'-Methylthioadenosine + N-Acyl-L-homoserine lactone (R08940, EC 2.3.1.184). Catalysed by acyl homoserine lactone synthase: cepI (ABUW_3776).
* L-Homoserine => O-Acetyl-L-homoserine. Acetyl-CoA + L-Homoserine <=> CoA + O-Acetyl-L-homoserine (R01776, EC 2.3.1.31). Catalysed by homoserine O-acetyltransferase/O-succinyltransferase: metX.
* O-Acetyl-L-homoserine => L-Homocysteine. O-Acetyl-L-homoserine + Hydrogen sulfide <=> L-Homocysteine + Acetate (R01287, EC 2.5.1.49). Catalysed by O-acetylhomoserine (thiol)-lyase: metY.
* O-Acetyl-L-homoserine => L-Homocysteine. O-Acetyl-L-homoserine + Thiosulfate + Thioredoxin + H+ <=> L-Homocysteine + Sulfite + Thioredoxin disulfide + Acetate (R02026). Catalysed by O-acetylhomoserine (thiol)-lyase: metY.
* 2-Oxobutanoate <=> (S)-2-Aminobutanoate. (S)-2-Aminobutanoate + 2-Oxoglutarate <=> 2-Oxobutanoate + L-Glutamate (R10991, EC 2.6.1.42). Catalysed by branched-chain amino acid aminotransferase: ilvE (ABUW_0587).
* (S)-2-Aminobutanoate => gamma-L-Glutamyl-L-2-aminobutyrate. ATP + L-Glutamate + (S)-2-Aminobutanoate <=> ADP + Orthophosphate + gamma-L-Glutamyl-L-2-aminobutyrate (R10993, EC 6.3.2.2). Catalysed by glutamate---cysteine ligase: gshA (ABUW_0114).
* O-Succinyl-L-homoserine => L-Homocysteine. O-Succinyl-L-homoserine + Hydrogen sulfide <=> L-Homocysteine + Succinate (R01288, EC 2.5.1.-). Catalysed by O-succinylhomoserine sulfhydrylase: metZ (ABUW_2150).
* L-Cysteine <=> Pyruvate. L-Cysteine + H2O <=> Hydrogen sulfide + Pyruvate + Ammonia (R00782, EC 4.4.1.13). Catalysed by cysteine-S-conjugate beta-lyase: ABUW_0403.
* 3-Sulfino-L-alanine => 3-Sulfinylpyruvate. 3-Sulfino-L-alanine + 2-Oxoglutarate <=> 3-Sulfinylpyruvate + L-Glutamate (R02619, EC 2.6.1.1). Catalysed by aspartate aminotransferase: aspC (ABUW_1043).
* Mercaptopyruvate => Pyruvate. Mercaptopyruvate + Thioredoxin <=> Hydrogen sulfide + Pyruvate + Thioredoxin disulfide (R03105, EC 2.8.1.2). Catalysed by thiosulfate/3-mercaptopyruvate sulfurtransferase: ABUW_0102.
* L-Cysteine <=> Mercaptopyruvate. L-Cysteine + 2-Oxoglutarate <=> Mercaptopyruvate + Glutamate (R00896, EC 2.6.1.1). Catalysed by aspartate aminotransferase: aspC.
* L-Cysteate <=> 3-Sulfopyruvate. L-Cysteate + 2-Oxoglutarate <=> 3-Sulfopyruvate + L-Glutamate (R02433, EC 2.6.1.1). Catalysed by aspartate aminotransferase: aspC.
* L-Cysteine <=> D-Cysteine (R00903, EC 5.1.1.10). Catalysed by amino-acid racemase: ABUW_1519.
* L-Cystine => Thiocysteine. L-Cystine + H2O <=> Pyruvate + Ammonia + Thiocysteine (R02408, EC 4.4.1.13). Catalysed by cysteine-S-conjugate beta-lyase: ABUW_0403.
* L-Serine => Dehydroalanine. L-Serine <=> Dehydroalanine + H2O (R00590, EC 4.3.1.17). Catalysed by L-serine dehydratase: sdaA (ABUW_2537).
* O-Phospho-L-serine <=> 3-Phosphonooxypyruvate. O-Phospho-L-serine + 2-Oxoglutarate <=> 3-Phosphonooxypyruvate + L-Glutamate (R04173, EC 2.6.1.52). Catalysed by phosphoserine aminotransferase: serC (ABUW_0969).
* 3-Phosphonooxypyruvate <=> 3-Phospho-D-glycerate. 3-Phospho-D-glycerate + NAD+ <=> 3-Phosphonooxypyruvate + NADH + H+ (R01513, EC 1.1.1.95). Catalysed by D-3-phosphoglycerate dehydrogenase / 2-oxoglutarate reductase: serA (ABUW_0331).
* O-Phospho-L-serine => L-Cysteine. O-Phospho-L-serine + Hydrogen sulfide <=> L-Cysteine + Orthophosphate (R07274, EC 2.5.1.47). Catalysed by cysteine synthase: cysK.
* O-Acetyl-L-serine => S-Sulfo-L-cysteine. O-Acetyl-L-serine + Thiosulfate <=> S-Sulfo-L-cysteine + Acetate (R03132, EC 2.5.1.144). Catalysed by S-sulfo-L-cysteine synthase (O-acetyl-L-serine-dependent): cysM (ABUW_3305).
* (2R)-3-Sulfolactate <=> 3-Sulfopyruvate. (2R)-3-Sulfolactate + NAD+ <=> 3-Sulfopyruvate + NADH + H+ (R07136, EC 1.1.1.37). Catalysed by malate dehydrogenase: mdh (ABUW_0467).

## Modules complete in this genome
* Cysteine biosynthesis, serine => cysteine (M00021)
